Cardiolipin Biosynthesis CL(18:2(9Z,12Z)/20:5(5Z,8Z,11Z,14Z,17Z)/16:1(9Z)/22:5(7Z,10Z,13Z,16Z,19Z)) (PW302080)

Organism: Mus musculus
Category: Metabolic
Propagated by homology from PW220032

Summary
Cardiolipin (CL) is an important component of the inner mitochondrial membrane where it constitutes about 20% of the total lipid composition. It is essential for the optimal function of numerous enzymes that are involved in mitochondrial energy metabolism (Wikipedia). Cardiolipin biosynthesis occurs mainly in the mitochondria, but there also exists an alternative synthesis route for CDP-diacylglycerol that takes place in the endoplasmic reticulum. This second route may supplement this pathway. All membrane-localized enzymes are coloured dark green in the image. First, dihydroxyacetone phosphate (or glycerone phosphate) from glycolysis is used by the cytosolic enzyme glycerol-3-phosphate dehydrogenase [NAD(+)] to synthesize sn-glycerol 3-phosphate. Second, the mitochondrial outer membrane enzyme glycerol-3-phosphate acyltransferase esterifies an acyl-group to the sn-1 position of sn-glycerol 3-phosphate to form 1-acyl-sn-glycerol 3-phosphate (lysophosphatidic acid or LPA). Third, the enzyme 1-acyl-sn-glycerol-3-phosphate acyltransferase converts LPA into phosphatidic acid (PA or 1,2-diacyl-sn-glycerol 3-phosphate) by esterifying an acyl-group to the sn-2 position of the glycerol backbone. PA is then transferred to the inner mitochondrial membrane to continue cardiolipin synthesis. Fourth, magnesium-dependent phosphatidate cytidylyltransferase catalyzes the conversion of PA into CDP-diacylglycerol. Fifth, CDP-diacylglycerol--glycerol-3-phosphate 3-phosphatidyltransferase synthesizes phosphatidylglycerophosphate (PGP). Sixth, phosphatidylglycerophosphatase and protein-tyrosine phosphatase dephosphorylates PGP to form phosphatidylglycerol (PG). Last, cardiolipin synthase catalyzes the synthesis of cardiolipin by transferring a phosphatidyl group from a second CDP-diacylglycerol to PG. It requires a divalent metal cation cofactor.

Proteins
Glycerol-3-phosphate dehydrogenase [NAD(+)], cytoplasmic (Gpd1, P13707); Glycerol-3-phosphate dehydrogenase [NAD(+)], cytoplasmic (Gpd1, Q5DTS5); 1-Acyl-sn-glycerol-3-phosphate acyltransferase epsilon (Agpat5, Q9D1E8); 1-acyl-sn-glycerol-3-phosphate acyltransferase epsilon (Agpat5, Q8CGN6); Phosphatidate cytidylyltransferase 2 (Cds2, Q99L43); Phosphatidate cytidylyltransferase 2 (Cds2, Q6NSU1); CDP-diacylglycerol--glycerol-3-phosphate 3-phosphatidyltransferase, mitochondrial (Pgs1, Q8BHF7); CDP-diacylglycerol--glycerol-3-phosphate 3-phosphatidyltransferase, mitochondrial (Pgs1, Q8R4R7); Phosphatidylglycerophosphatase and protein-tyrosine phosphatase 1 (Ptpmt1, Q66GT5); Phosphatidylglycerophosphatase and protein-tyrosine phosphatase 1 (Ptpmt1, Q9D622); Glycerol-3-phosphate acyltransferase; Cardiolipin synthase

Genes in the diagram
Gpam, Crls1

Metabolites
CDP-DG(16:1(9Z)/22:5(7Z,10Z,13Z,16Z,19Z)); CDP-DG(18:2(9Z,12Z)/20:5(5Z,8Z,11Z,14Z,17Z)); Coenzyme A; Cytidine monophosphate; Cytidine triphosphate; Dihydroxyacetone phosphate; Eicosapentaenoyl-CoA; Glycerol 3-phosphate; Hydrogen Ion; Linoleoyl-CoA; LysoPA(18:2(9Z,12Z)/0:0); NAD; NADH; PA(18:2(9Z,12Z)/20:5(5Z,8Z,11Z,14Z,17Z)); PG(16:0/16:0); PGP(18:2(9Z,12Z)/20:5(5Z,8Z,11Z,14Z,17Z)); Phosphate; Pyrophosphate; Water

Reactions among these elements
1. Dihydroxyacetone phosphate + NADH => Glycerol 3-phosphate + NAD; catalyst: Glycerol-3-phosphate dehydrogenase [NAD(+)], cytoplasmic (Gpd1)
2. CDP-DG(18:2(9Z,12Z)/20:5(5Z,8Z,11Z,14Z,17Z)) + Glycerol 3-phosphate => PGP(18:2(9Z,12Z)/20:5(5Z,8Z,11Z,14Z,17Z)) + Cytidine monophosphate; catalyst: CDP-diacylglycerol--glycerol-3-phosphate 3-phosphatidyltransferase, mitochondrial
3. Linoleoyl-CoA + Glycerol 3-phosphate => Coenzyme A + LysoPA(18:2(9Z,12Z)/0:0); catalyst: Glycerol-3-phosphate acyltransferase (Gpam), glycerol-3-phosphate acyltransferase
4. LysoPA(18:2(9Z,12Z)/0:0) + Eicosapentaenoyl-CoA => Coenzyme A + PA(18:2(9Z,12Z)/20:5(5Z,8Z,11Z,14Z,17Z)); catalyst: 1-Acyl-sn-glycerol-3-phosphate acyltransferase epsilon